Cardiolipin Biosynthesis CL(15:0/18:2(9Z,11Z)/i-20:0/i-21:0) (SMP0300032)

Organism: Mus musculus
Category: Metabolite Pathway / Metabolic

Description
Cardiolipin (CL) is an important component of the inner mitochondrial membrane where it constitutes about 20% of the total lipid composition. It is essential for the optimal function of numerous enzymes that are involved in mitochondrial energy metabolism (Wikipedia). Cardiolipin biosynthesis occurs mainly in the mitochondria, but there also exists an alternative synthesis route for CDP-diacylglycerol that takes place in the endoplasmic reticulum. This second route may supplement this pathway. All membrane-localized enzymes are coloured dark green in the image. First, dihydroxyacetone phosphate (or glycerone phosphate) from glycolysis is used by the cytosolic enzyme glycerol-3-phosphate dehydrogenase [NAD(+)] to synthesize sn-glycerol 3-phosphate. Second, the mitochondrial outer membrane enzyme glycerol-3-phosphate acyltransferase esterifies an acyl-group to the sn-1 position of sn-glycerol 3-phosphate to form 1-acyl-sn-glycerol 3-phosphate (lysophosphatidic acid or LPA). Third, the enzyme 1-acyl-sn-glycerol-3-phosphate acyltransferase converts LPA into phosphatidic acid (PA or 1,2-diacyl-sn-glycerol 3-phosphate) by esterifying an acyl-group to the sn-2 position of the glycerol backbone. PA is then transferred to the inner mitochondrial membrane to continue cardiolipin synthesis. Fourth, magnesium-dependent phosphatidate cytidylyltransferase catalyzes the conversion of PA into CDP-diacylglycerol. Fifth, CDP-diacylglycerol--glycerol-3-phosphate 3-phosphatidyltransferase synthesizes phosphatidylglycerophosphate (PGP). Sixth, phosphatidylglycerophosphatase and protein-tyrosine phosphatase dephosphorylates PGP to form phosphatidylglycerol (PG). Last, cardiolipin synthase catalyzes the synthesis of cardiolipin by transferring a phosphatidyl group from a second CDP-diacylglycerol to PG. It requires a divalent metal cation cofactor.

Proteins
Glycerol-3-phosphate dehydrogenase [NAD(+)], cytoplasmic (Gpd1, P13707); Glycerol-3-phosphate dehydrogenase [NAD(+)], cytoplasmic (Gpd1, Q5DTS5); 1-Acyl-sn-glycerol-3-phosphate acyltransferase epsilon (Agpat5, Q9D1E8); 1-acyl-sn-glycerol-3-phosphate acyltransferase epsilon (Agpat5, Q8CGN6); Phosphatidate cytidylyltransferase 2 (Cds2, Q99L43); Phosphatidate cytidylyltransferase 2 (Cds2, Q6NSU1); CDP-diacylglycerol--glycerol-3-phosphate 3-phosphatidyltransferase, mitochondrial (Pgs1, Q8BHF7); CDP-diacylglycerol--glycerol-3-phosphate 3-phosphatidyltransferase, mitochondrial (Pgs1, Q8R4R7); Phosphatidylglycerophosphatase and protein-tyrosine phosphatase 1 (Ptpmt1, Q66GT5); Phosphatidylglycerophosphatase and protein-tyrosine phosphatase 1 (Ptpmt1, Q9D622); Glycerol-3-phosphate acyltransferase; Cardiolipin synthase

Genes in the diagram
Gpam, Crls1

Metabolites
CDP-DG(15:0/15:0); Coenzyme A; Cytidine monophosphate; Cytidine triphosphate; Dihydroxyacetone phosphate; Glycerol 3-phosphate; Hydrogen Ion; LysoPA(15:0/0:0); NAD; NADH; Oleoyl-CoA; PA(15:0/15:0); PG(16:0/16:0); PGP(15:0/15:0); Phosphate; Pyrophosphate; Tetradecanoyl-CoA ; Water

Reactions among these elements
1. Dihydroxyacetone phosphate + NADH => Glycerol 3-phosphate + NAD; enzyme: Glycerol-3-phosphate dehydrogenase [NAD(+)], cytoplasmic (Gpd1)
2. CDP-DG(15:0/15:0) + Glycerol 3-phosphate => PGP(15:0/15:0) + Cytidine monophosphate; enzyme: CDP-diacylglycerol--glycerol-3-phosphate 3-phosphatidyltransferase, mitochondrial

References
PMID 3027100, PMID 3755721, PMID 3015943, PMID 1721057, PMID 16682971, PMID 16141072